One subsystem of Tropheryma_whipplei_TW08/27_SEED_model (emmamglass/reconstructor), a genome-scale metabolic model of Tropheryma whipplei TW08/27: 7 reactions and 4 genes.
The model file names no subsystems; reactions are grouped by the subsystem or pathway that their identifiers have in BiGG, VMH, KEGG or MetaCyc, so a group may be only a fragment of its pathway.

1. UDP-N-acetylmuramate:NADP+ oxidoreductase, EC 1.1.1.158, 1.3.1.98
   NADP + UDP-MurNAc <=> NADPH + H+ + UDP-N-acetylglucosamine enolpyruvate  (cytosol_0)
   Genes: fig|218496.4.peg.892

2. Phosphoenolpyruvate UDP N acetyl D glucosamine 1 carboxyvinyl transferase, EC 2.5.1.7
   UDP-N-acetylglucosamine + Phosphoenolpyruvate <=> Phosphate + UDP-N-acetylglucosamine enolpyruvate  (cytosol_0)
   Genes: fig|218496.4.peg.314

3. Acetyl-CoA:D-glucosamine-1-phosphate N-acetyltransferase, EC 2.3.1.157
   Acetyl-CoA + D-Glucosamine1-phosphate => CoA + H+ + N-Acetyl-D-glucosamine1-phosphate  (cytosol_0)
   Genes: fig|218496.4.peg.717 and fig|218496.4.peg.717

4. UTP:N-acetyl-alpha-D-glucosamine-1-phosphate uridylyltransferase, EC 2.7.7.23
   UTP + N-Acetyl-D-glucosamine1-phosphate <=> PPi + UDP-N-acetylglucosamine  (cytosol_0)
   Genes: fig|218496.4.peg.717 and fig|218496.4.peg.717

5. UDP-N-acetyl-D-glucosamine 2-epimerase, EC 5.1.3.14
   UDP-N-acetylglucosamine => UDP-N-acetyl-D-mannosamine  (cytosol_0)
   Genes: unknown gene

6. UDP-N-acetyl-D-glucosamine 4-epimerase, EC 5.1.3.2, 5.1.3.7
   UDP-N-acetylglucosamine => UDP-N-acetyl-D-galactosamine  (cytosol_0)
   Genes: unknown gene

7. D-Glucosamine 1-phosphate 1,6-phosphomutase, EC 5.4.2.10
   D-Glucosamine1-phosphate <=> D-Glucosamine phosphate  (cytosol_0)
   Genes: fig|218496.4.peg.195

Subsystem: Amino sugar and nucleotide sugar metabolism